Lactobacillus rhamnosus strain Lr071 (Tjmoutinho/Lactobacillus): Exchange and demand reactions
Organism: Lacticaseibacillus rhamnosus
104 reactions.

Boundary reactions, extracellular, both ways: H+; L-methionine R-oxide; Pb; Glycine; L-alanylglycine; ala-L-Thr-L; ala-L-glu-L; Salicin; Cd2+; GLUM; D-Fructose; Glycerol-3-phosphate; H2O; Cu2+; D-Mannitol; Cys-Gly; GLCN; NH3; hexanesulfonate; Fe2+; Maltose; Glycerol; Gly-Met; Phosphate; L-Methionine; Choline sulfate; Zn2+; Choline; ala-L-asp-L; Sucrose; Melibiose; ethanesulfonate; Dulcose; Taurine; Gly-Phe; D-Serine; L-Serine; Xylose; D-Methionine; N-Acetyl-D-glucosamine; Butyro-betaine; Gly-Cys; Ursin; LACT; XAN; Gly-Gln; Riboflavin; Amylotriose; Sorbitol; D-Alanine; Mg; D-Mannose; Isethionate; butanesulfonate; L-Lysine; BET; Gly-Tyr; fe3; Na+; Mn2+; Co2+; ARSENOBETAINE; L-Methionine S-oxide; Hg2+; Ala-Leu; L-Cysteate; gly-asp-L; D-Glucose; MOPS; TRHL; crotonobetaine; Sulfoacetate; gly-pro-L; Maltohexaose; Gly-Leu; O2; gly-glu-L; methanesulfonate; Ala-Gln; Uracil; L-Glutamine; met-L-ala-L; gly-asn-L; K+; Ala-His; Thiamin; CELB; L-Inositol; CO2; Nicotinamide ribonucleotide; L-Isoleucine; L-Valine; Heme; Sulfate; L-Arginine; ocdca; Cl-; Folate; PAN; Spermidine; Menaquinone 7; Ca2+; L-Tryptophan.

Boundary reactions, cytosol, both ways: Biomass.